Cardiolipin Biosynthesis CL(10:0/i-13:0/18:2(9Z,11Z)/22:0) (SMP0180742, PW182434)

Organism: Homo sapiens
Category: Metabolic

Summary
Cardiolipin (CL) is an important component of the inner mitochondrial membrane where it constitutes about 20% of the total lipid composition. It is essential for the optimal function of numerous enzymes that are involved in mitochondrial energy metabolism (Wikipedia). Cardiolipin biosynthesis occurs mainly in the mitochondria, but there also exists an alternative synthesis route for CDP-diacylglycerol that takes place in the endoplasmic reticulum. This second route may supplement this pathway. All membrane-localized enzymes are coloured dark green in the image. First, dihydroxyacetone phosphate (or glycerone phosphate) from glycolysis is used by the cytosolic enzyme glycerol-3-phosphate dehydrogenase [NAD(+)] to synthesize sn-glycerol 3-phosphate. Second, the mitochondrial outer membrane enzyme glycerol-3-phosphate acyltransferase esterifies an acyl-group to the sn-1 position of sn-glycerol 3-phosphate to form 1-acyl-sn-glycerol 3-phosphate (lysophosphatidic acid or LPA). Third, the enzyme 1-acyl-sn-glycerol-3-phosphate acyltransferase converts LPA into phosphatidic acid (PA or 1,2-diacyl-sn-glycerol 3-phosphate) by esterifying an acyl-group to the sn-2 position of the glycerol backbone. PA is then transferred to the inner mitochondrial membrane to continue cardiolipin synthesis. Fourth, magnesium-dependent phosphatidate cytidylyltransferase catalyzes the conversion of PA into CDP-diacylglycerol. Fifth, CDP-diacylglycerol--glycerol-3-phosphate 3-phosphatidyltransferase synthesizes phosphatidylglycerophosphate (PGP). Sixth, phosphatidylglycerophosphatase and protein-tyrosine phosphatase dephosphorylates PGP to form phosphatidylglycerol (PG). Last, cardiolipin synthase catalyzes the synthesis of cardiolipin by transferring a phosphatidyl group from a second CDP-diacylglycerol to PG. It requires a divalent metal cation cofactor.

Metabolites
Glycerol 3-phosphate; Liver; Protein

References
PMID 16678169, PMID 21173190, PMID 22409430, PMID 18238778, PMID 16460752, PMID 24549054, PMID 7772607, PMID 14702039, PMID 17974005